Psychrobacter_sp_S10_bc08_testmultiplegenomes (TheMEMOLab/SalmonMicrobialGenomeAtlas_SMGA): Valine, leucine, and isoleucine metabolism
Organism: an organism or community that the file does not name
29 reactions and 32 genes.

reaction | equation | compartment | EC | gene rule | PMID
(R)-2,3-Dihydroxy-3-methylpentanoate:NADP+ oxidoreductase | (R)-2,3-Dihydroxy-3-methylpentanoate + NADP+ <=> (R)-3-Hydroxy-3-methyl-2-oxopentanoate + H+ + NADPH | cytosol | - | Psychrobacter_sp._S10_bc08__testmultiplegenomes.RAST.CDS.137 | -
(S)-2-methylbutanoyl-coa[c]:acceptor 2,3-oxidoreductase | 2-methylbutanoyl-CoA(4-) + FAD <=> 2-methylcrotonoyl-CoA(4-) + FADH2 | cytosol | - | Psychrobacter_sp._S10_bc08__testmultiplegenomes.RAST.CDS.2077 | -
3-hydroxyisobutyryl-CoA hydrolase | (S)-3-Hydroxyisobutyryl-CoA + H2O => 3-hydroxy-2-methylpropanoate + CoA + H+ | cytosol | 3.1.2.4 | Psychrobacter_sp._S10_bc08__testmultiplegenomes.RAST.CDS.2079 | -
3 hydroxyisobutyrate dehydrogenase | 3-hydroxy-2-methylpropanoate + NAD+ => 2-methyl-3-oxopropanoate + H+ + NADH | cytosol | - | (Psychrobacter_sp._S10_bc08__testmultiplegenomes.RAST.CDS.2383 or Psychrobacter_sp._S10_bc08__testmultiplegenomes.RAST.CDS.1093 or Psychrobacter_sp._S10_bc08__testmultiplegenomes.RAST.CDS.1932) or Psychrobacter_sp._S10_bc08__testmultiplegenomes.RAST.CDS.2080 | -
methylmalonate-semialdehyde dehydrogenase | 2-methyl-3-oxopropanoate + CoA + NAD+ => CO2 + NADH + Propanoyl-CoA | cytosol | 1.2.1.27 | Psychrobacter_sp._S10_bc08__testmultiplegenomes.RAST.CDS.2328 or Psychrobacter_sp._S10_bc08__testmultiplegenomes.RAST.CDS.2076 | -
3-Methylbutanoyl-CoA:(acceptor) 2,3-oxidoreductase | FAD + Isovaleryl-CoA <=> 3-methylbut-2-enoyl-CoA(4-) + FADH2 | cytosol | - | Psychrobacter_sp._S10_bc08__testmultiplegenomes.RAST.CDS.407 | -
Methylcrotonyl-CoA carboxylase | 3-methylbut-2-enoyl-CoA(4-) + ATP + Bicarbonate <=> trans-3-methylglutaconyl-CoA(5-) + ADP + H+ + phosphate | cytosol | - | Psychrobacter_sp._S10_bc08__testmultiplegenomes.RAST.CDS.409 or Psychrobacter_sp._S10_bc08__testmultiplegenomes.RAST.CDS.411 | -
(S)-3-Hydroxy-3-methylglutaryl-CoA hydro-lyase | Hydroxymethylglutaryl-CoA <=> trans-3-methylglutaconyl-CoA(5-) + H2O | cytosol | - | Psychrobacter_sp._S10_bc08__testmultiplegenomes.RAST.CDS.410 | -
dihydroxy-acid dehydratase (2,3-dihydroxy-3-methylbutanoate) | (R)-2,3-Dihydroxy-3-methylbutanoate => 3-methyl-2-oxobutanoate + H2O | cytosol | 4.2.1.9 | Psychrobacter_sp._S10_bc08__testmultiplegenomes.RAST.CDS.2623 or Psychrobacter_sp._S10_bc08__testmultiplegenomes.RAST.CDS.2621 or Psychrobacter_sp._S10_bc08__testmultiplegenomes.RAST.CDS.2622 | -
3-methyl-2-oxobutanoate synthase | 3-Carboxy-3-hydroxy-4-methylpentanoate + CoA + H+ <=> 3-methyl-2-oxobutanoate + Acetyl-CoA + H2O | cytosol | - | Psychrobacter_sp._S10_bc08__testmultiplegenomes.RAST.CDS.2509 | -
Valine Transaminase | 2-Oxoglutarate + L-valine <=> 3-methyl-2-oxobutanoate + L-glutamate | cytosol | 2.6.1.42, 2.6.1.6 | Psychrobacter_sp._S10_bc08__testmultiplegenomes.RAST.CDS.2494 | -
Valine-pyruvate aminotransferase, reversible | Pyruvate + L-valine <=> 3-methyl-2-oxobutanoate + L-alanine | cytosol | 2.6.1.66 | Psychrobacter_sp._S10_bc08__testmultiplegenomes.RAST.CDS.855 | -
Isoleucine Transaminase | 2-Oxoglutarate + L-isoleucine <=> 3-methyl-2-oxopentanoate + L-glutamate | cytosol | 2.6.1.42 | Psychrobacter_sp._S10_bc08__testmultiplegenomes.RAST.CDS.2494 | -
Leucine Transaminase | 2-Oxoglutarate + L-leucine <=> 4-methyl-2-oxopentanoate + L-glutamate | cytosol | 2.6.1.42, 2.6.1.6, 2.6.1.67 | Psychrobacter_sp._S10_bc08__testmultiplegenomes.RAST.CDS.2494 | -
Dihydroxy-acid dehydratase (2,3-dihydroxy-3-methylpentanoate) | (R)-2,3-Dihydroxy-3-methylpentanoate => 3-methyl-2-oxopentanoate + H2O | cytosol | 4.2.1.9 | Psychrobacter_sp._S10_bc08__testmultiplegenomes.RAST.CDS.2621 or Psychrobacter_sp._S10_bc08__testmultiplegenomes.RAST.CDS.2622 or Psychrobacter_sp._S10_bc08__testmultiplegenomes.RAST.CDS.2623 | -
2-Methylpropanoyl-coa[c]:(acceptor) 2,3-oxidoreductase | FAD + isobutyryl-CoA(4-) <=> 2-Methylprop-2-enoyl-CoA + FADH2 | cytosol | - | Psychrobacter_sp._S10_bc08__testmultiplegenomes.RAST.CDS.2077 | -
(2R,3S)-3-methylmalate:NAD+ oxidoreductase | D-erythro-3-Methylmalate + NAD+ => 2-Oxobutanoate + CO2 + NADH | cytosol | - | Psychrobacter_sp._S10_bc08__testmultiplegenomes.RAST.CDS.2707 | -
(S)-2-Aceto-2-hydroxybutanoate pyruvate-lyase (carboxylating) | 2-Oxobutanoate + Hydroxy ethyl Thiamin diphosphate <=> (S)-2-Aceto-2-hydroxybutanoate + Thiamine diphosphate | cytosol | - | Psychrobacter_sp._S10_bc08__testmultiplegenomes.RAST.CDS.138 and Psychrobacter_sp._S10_bc08__testmultiplegenomes.RAST.CDS.139 | -
pyruvatethiamin diphosphate acetaldehydetransferase | H+ + Pyruvate + Thiamine diphosphate => CO2 + Hydroxy ethyl Thiamin diphosphate | cytosol | - | (Psychrobacter_sp._S10_bc08__testmultiplegenomes.RAST.CDS.139 and Psychrobacter_sp._S10_bc08__testmultiplegenomes.RAST.CDS.138) or Psychrobacter_sp._S10_bc08__testmultiplegenomes.RAST.CDS.1941 or Psychrobacter_sp._S10_bc08__testmultiplegenomes.RAST.CDS.2651 | -
Lipoamide synthase | S-Acetyldihydrolipoamide + Thiamine diphosphate => Hydroxy ethyl Thiamin diphosphate + lipoamide | cytosol | - | Psychrobacter_sp._S10_bc08__testmultiplegenomes.RAST.CDS.2651 | -
3-isopropylmalate dehydrogenase (EC 1.1.1.85) | 3-Carboxy-2-hydroxy-4-methylpentanoate + NAD+ <=> 3-Carboxy-4-methyl-2-oxopentanoate + H+ + NADH | cytosol | - | Psychrobacter_sp._S10_bc08__testmultiplegenomes.RAST.CDS.2707 | -
2-Oxo-4-methyl-3-carboxypentanoate decarboxylation | 3-Carboxy-4-methyl-2-oxopentanoate + H+ => 4-methyl-2-oxopentanoate + CO2 | cytosol | 1.1.1.85 | - | -
3-isopropylmalate dehydratase | 3-Carboxy-2-hydroxy-4-methylpentanoate <=> 2-Isopropylmaleate + H2O | cytosol | 4.2.1.33 | Psychrobacter_sp._S10_bc08__testmultiplegenomes.RAST.CDS.2709 or (Psychrobacter_sp._S10_bc08__testmultiplegenomes.RAST.CDS.2710 and Psychrobacter_sp._S10_bc08__testmultiplegenomes.RAST.CDS.2709) or Psychrobacter_sp._S10_bc08__testmultiplegenomes.RAST.CDS.2710 | -
2-isopropylmalate hydratase | 2-Isopropylmaleate + H2O <=> 3-Carboxy-3-hydroxy-4-methylpentanoate | cytosol | 4.2.1.33 | Psychrobacter_sp._S10_bc08__testmultiplegenomes.RAST.CDS.2709 or (Psychrobacter_sp._S10_bc08__testmultiplegenomes.RAST.CDS.2709 and Psychrobacter_sp._S10_bc08__testmultiplegenomes.RAST.CDS.2710) or Psychrobacter_sp._S10_bc08__testmultiplegenomes.RAST.CDS.2710 | -
ketol-acid reductoisomerase (2,3-dihydroxy-3-methylbutanoate) | (R)-2,3-Dihydroxy-3-methylbutanoate + NADP+ <=> (S)-2-Acetolactate + H+ + NADPH | cytosol | 1.1.1.383, 1.1.1.86 | Psychrobacter_sp._S10_bc08__testmultiplegenomes.RAST.CDS.137 | -
ketol-acid reductoisomerase (2,3-dihydroxy-3-methylbutanoate) | (R)-2,3-Dihydroxy-3-methylbutanoate + NADP+ <=> 2-Oxo-3-hydroxyisovalerate + H+ + NADPH | cytosol | - | Psychrobacter_sp._S10_bc08__testmultiplegenomes.RAST.CDS.137 | -
2-Methylacetyl-CoA thiolase | 2-methylacetoacetyl-CoA(4-) + CoA => Acetyl-CoA + Propanoyl-CoA | cytosol | 2.3.1.16, 2.3.1.9 | Psychrobacter_sp._S10_bc08__testmultiplegenomes.RAST.CDS.2630 or Psychrobacter_sp._S10_bc08__testmultiplegenomes.RAST.CDS.483 or Psychrobacter_sp._S10_bc08__testmultiplegenomes.RAST.CDS.1094 or Psychrobacter_sp._S10_bc08__testmultiplegenomes.RAST.CDS.1931 | -
methylmalonate-semialdehyde dehydrogenase (malonic semialdehyde) | CoA + 3-oxopropanoate + NAD+ => Acetyl-CoA + CO2 + NADH | cytosol | 1.2.1, 1.2.1.18, 1.2.1.27 | Psychrobacter_sp._S10_bc08__testmultiplegenomes.RAST.CDS.2076 or Psychrobacter_sp._S10_bc08__testmultiplegenomes.RAST.CDS.2328 | -
3-oxoacid CoA-transferase (Succinyl-CoA: acetoacetate) | Acetoacetate + Succinyl-CoA => Acetoacetyl-CoA + Succinate | cytosol | 2.8.3.5 | Psychrobacter_sp._S10_bc08__testmultiplegenomes.RAST.CDS.2725 or Psychrobacter_sp._S10_bc08__testmultiplegenomes.RAST.CDS.2726 | -